Pentose phosphate pathway in an organism or community that the file does not name
Subsystem of SRR9222438.asm1 (Gibbons-Lab/2021_microbiome_course_data), a genome-scale metabolic model of an organism or community that the file does not name. It holds 11 reactions and 9 genes.
The model file names no subsystems; reactions are grouped by the subsystem or pathway that their identifiers have in BiGG, VMH, KEGG or MetaCyc, so a group may be only a fragment of its pathway.

reaction | equation | compartment | EC | gene rule | PMID
EDD: 6-phosphogluconate dehydratase | 6-Phospho-D-gluconate -> 2-Dehydro-3-deoxy-D-gluconate 6-phosphate + H2O | cytosol | 4.2.1.12 | k141_43_208 | -
EDA: 2-dehydro-3-deoxy-phosphogluconate aldolase | 2-Dehydro-3-deoxy-D-gluconate 6-phosphate -> Glyceraldehyde 3-phosphate + Pyruvate | cytosol | 4.1.2.14, 4.1.2.55 | - | -
TALA: Transaldolase | Glyceraldehyde 3-phosphate + Sedoheptulose 7-phosphate <-> D-Erythrose 4-phosphate + D-Fructose 6-phosphate | cytosol | 2.2.1.2 | k141_18_63 | -
FBA3: Sedoheptulose 1,7-bisphosphate D-glyceraldehyde-3-phosphate-lyase | Sedoheptulose 1,7-bisphosphate <-> Dihydroxyacetone phosphate + D-Erythrose 4-phosphate | cytosol | 4.1.2.13 | k141_45_8 | -
TKT2: Transketolase | D-Erythrose 4-phosphate + D-Xylulose 5-phosphate <-> D-Fructose 6-phosphate + Glyceraldehyde 3-phosphate | cytosol | 2.2.1.1 | k141_43_335 | -
TKT1: Transketolase | Alpha-D-Ribose 5-phosphate + D-Xylulose 5-phosphate <-> Glyceraldehyde 3-phosphate + Sedoheptulose 7-phosphate | cytosol | 2.2.1.1 | k141_43_335 | -
PFK_3: Phosphofructokinase (s7p) | ATP + Sedoheptulose 7-phosphate -> ADP + H+ + Sedoheptulose 1,7-bisphosphate | cytosol | 2.7.1.11 | k141_27_139 | -
SBP: Sedoheptulose-bisphosphatase | H2O + Sedoheptulose 1,7-bisphosphate -> Phosphate + Sedoheptulose 7-phosphate | cytosol | 3.1.3.11, 3.1.3.37 | k141_37_331 | -
PPM2_2 | 2-deoxy-alpha-D-ribose 1-phosphate -> 2-Deoxy-D-ribose 5-phosphate + 2 H+ | cytosol | - | k141_16_64 | -
RPI: Ribose-5-phosphate isomerase | Alpha-D-Ribose 5-phosphate <-> D-Ribulose 5-phosphate | cytosol | 5.3.1.6 | k141_13_21 | -
RPE: Ribulose 5-phosphate 3-epimerase | D-Ribulose 5-phosphate <-> D-Xylulose 5-phosphate | cytosol | 5.1.3.1 | k141_43_434 | -

Genes: k141_43_208, k141_45_8, k141_27_139, k141_16_64, k141_43_434, k141_13_21, k141_37_331, k141_18_63, k141_43_335